# Cardiolipin Biosynthesis CL(14:1(9Z)/18:1(9Z)/14:1(11Z)/18:1(9Z)) (SMP0010471, PW011329)

Organism: Saccharomyces cerevisiae
Category: Metabolic

## Summary
The biosynthesis of cardiolipin (CL) begins in the endoplasmic reticulum. Glycerone phosphate interacts with an NADPH resulting in the release of NADP and glycerol 3-phosphate. Glycerol 3-phosphate reacts with glycerol-3-phosphate O-acyltransferase resulting in the release of 1-acyl-sn-glycerol 3-phosphate (lysophosphatidic acid or LysoPA). The resulting compound reacts with an acyl-CoA via lysophosphatidate acyltransferase, resulting in the release of a phosphatidic acid (PA or 1,2-diacyl-sn-glycerol 3-phosphate). Phosphatidic acid is transported to the mitochondrial outer membrane. Once in, it gets transported into the mitochondrial inner membrane. The phosphatidic acid reacts with cytidine triphosphate through a phosphatidate cytidyltransferase resulting in the release of a CDP-diacylglycerol (CDP-DG). The resulting compound reacts with a glycerol 3-phosphate through a CDP-diacylglycerol-glycerol-3-phosphate 3-phosphatidyltransferase resulting in the release of cytidine monophosphate and phosphatidylglycerophosphate (PGP). PGP reacts with phosphatidylglycerophosphatase GEP4 resulting in the release of phosphatidylglycerol (PG). PG reacts with a CDP-DG through a cardiolipin synthase resulting in the release of CL and cytidine monophosphate. Cardiolipin remodelling begins with the removal of an acyl chain to form 1-monolysocardiolipin (1-MLCL) via the lipase Cld1p. This is followed by the enzyme Taz1p transferring an acyl chain from a phospholipid (e.g. phosphatidylcholine) to reform cardiolipin.

## Reactions
1. Hydrogen Ion + Glycerone phosphate + NADPH => NADP + Glycerol 3-phosphate
2. (2E)-Hexadecenoyl-CoA + Glycerol 3-phosphate => Coenzyme A + 1-palmitoylglycerol 3-phosphate; enzyme: Glycerol-3-phosphate O-acyltransferase (GPT2, SCT1)
3. Palmityl-CoA + 1-palmitoylglycerol 3-phosphate => Coenzyme A + PA(14:1(9Z)/18:1(9Z)); enzyme: oleoyl-CoA: lysophosphatidate acyltransferase (LOA1, ALE1, TGL4, SLC1, TGL5)
4. Transport: PA(14:1(9Z)/18:1(9Z)) [Endoplasmic Reticulum] => PA(14:1(9Z)/18:1(9Z)) [Mitochondrial Outer Membrane]; transporter: ERMES COMPLEX (MMM1, MDM12, MDM10, MDM34)
5. Transport: PA(14:1(9Z)/18:1(9Z)) [Mitochondrial Outer Membrane] => PA(14:1(9Z)/18:1(9Z)) [Inner Membrane]; transporter: Ups1/Mdm35p heterodimer (UPS1, MDM35)
6. Cytidine triphosphate + PA(14:1(9Z)/18:1(9Z)) + Hydrogen Ion => CDP-DG(14:1(9Z)/18:1(9Z)) + Pyrophosphate; enzyme: Phosphatidate cytidylyltransferase (CDS1, TAM41); EC 2.7.7.41
7. CDP-DG(14:1(9Z)/18:1(9Z)) + Glycerol 3-phosphate => Cytidine monophosphate + PGP(14:1(9Z)/18:1(9Z)) + Hydrogen Ion; enzyme: CDP-diacylglycerol--glycerol-3-phosphate 3-phosphatidyltransferase (PGS1); EC 2.7.8.5
8. Water + PGP(14:1(9Z)/18:1(9Z)) => PG(14:1(9Z)/18:1(9Z)) + Phosphate; enzyme: Phosphatidylglycerophosphatase GEP4, mitochondrial (GEP4); EC 3.1.3.27
9. PG(14:1(9Z)/18:1(9Z)) + CDP-DG(14:1(11Z)/18:1(9Z)) => Cytidine monophosphate + Hydrogen Ion + CL(14:1(9Z)/18:1(9Z)/14:1(11Z)/18:1(9Z)); enzyme: Cardiolipin synthase (CMP-forming) (CRD1); EC 2.7.8.41
10. CL(14:1(9Z)/18:1(9Z)/14:1(11Z)/18:1(9Z)) => CL(14:1(9Z)/18:1(9Z)/14:1(11Z)/18:1(9Z)) (the change is not specified)
11. CL(14:1(9Z)/18:1(9Z)/14:1(11Z)/18:1(9Z)) => 1-MLCL(0:0/16:0/16:0/16:0); enzyme: lipase Cldp1 (CENPK1137D_3078)
12. 1-MLCL(0:0/16:0/16:0/16:0) => 2-MLCL(16:0/16:0/16:0/0:0)
13. 2-MLCL(16:0/16:0/16:0/0:0) => 2-MLCL(16:0/16:0/16:0/0:0) (the change is not specified)
14. 2-MLCL(16:0/16:0/16:0/0:0) => CL(14:1(9Z)/18:1(9Z)/14:1(11Z)/18:1(9Z)); enzyme: transacylase Taz1p (CENPK1137D_1833)

## Proteins
Glycerol-3-phosphate O-acyltransferase 2 (GPT2, P36148); Glycerol-3-phosphate O-acyltransferase 1 (SCT1, P32784); acyl-CoA:lyso-phospholipid acyltransferase (ALE1, Q08548); Probable 1-acyl-sn-glycerol-3-phosphate acyltransferase (SLC1, P33333); Lipase 4 (TGL4, P36165); Lysophosphatidic acid:oleoyl-CoA acyltransferase 1 (LOA1, Q06508); Lipase 5 (TGL5, Q12043); CDP-diacylglycerol--glycerol-3-phosphate 3-phosphatidyltransferase (PGS1, P25578); Phosphatidate cytidylyltransferase, mitochondrial (TAM41, P53230); Phosphatidylglycerophosphatase GEP4, mitochondrial (GEP4, P38812); Protein UPS1, mitochondrial (UPS1, Q05776); Mitochondrial distribution and morphology protein 34 (MDM34, P53083); Phosphatidate cytidylyltransferase (CDS1, P38221); Mitochondrial distribution and morphology protein 35 (MDM35, O60200); Maintenance of mitochondrial morphology protein 1 (MMM1, P41800); Mitochondrial distribution and morphology protein 10 (MDM10, P18409); Mitochondrial distribution and morphology protein 12 (MDM12, Q92328); Cardiolipin synthase (CMP-forming) (CRD1, Q07560); lipase Cldp1 (CENPK1137D_3078, N1P9W4); transacylase Taz1p (CENPK1137D_1833, N1NWI7)

## Metabolites
(2E)-Hexadecenoyl-CoA; 1-MLCL(0:0/16:0/16:0/16:0); 1-palmitoylglycerol 3-phosphate; 2-MLCL(16:0/16:0/16:0/0:0); CDP-DG(14:1(11Z)/18:1(9Z)); CDP-DG(14:1(9Z)/18:1(9Z)); CL(14:1(9Z)/18:1(9Z)/14:1(11Z)/18:1(9Z)); Coenzyme A; Cytidine monophosphate; Cytidine triphosphate; Glycerol 3-phosphate; Glycerone phosphate; Hydrogen Ion; NADP; NADPH; PA(14:1(9Z)/18:1(9Z)); PG(14:1(9Z)/18:1(9Z)); PGP(14:1(9Z)/18:1(9Z)); Palmityl-CoA; Phosphate; Pyrophosphate; Water